Cardiolipin Biosynthesis CL(22:5(4Z,7Z,10Z,13Z,16Z)/14:0/22:5(4Z,7Z,10Z,13Z,16Z)/20:3(11Z,14Z,17Z)) (SMP0229706)

Organism: Homo sapiens
Category: Metabolite Pathway / Metabolic

Summary
Cardiolipin (CL) is an important component of the inner mitochondrial membrane where it constitutes about 20% of the total lipid composition. It is essential for the optimal function of numerous enzymes that are involved in mitochondrial energy metabolism (Wikipedia). Cardiolipin biosynthesis occurs mainly in the mitochondria, but there also exists an alternative synthesis route for CDP-diacylglycerol that takes place in the endoplasmic reticulum. This second route may supplement this pathway. All membrane-localized enzymes are coloured dark green in the image. First, dihydroxyacetone phosphate (or glycerone phosphate) from glycolysis is used by the cytosolic enzyme glycerol-3-phosphate dehydrogenase [NAD(+)] to synthesize sn-glycerol 3-phosphate. Second, the mitochondrial outer membrane enzyme glycerol-3-phosphate acyltransferase esterifies an acyl-group to the sn-1 position of sn-glycerol 3-phosphate to form 1-acyl-sn-glycerol 3-phosphate (lysophosphatidic acid or LPA). Third, the enzyme 1-acyl-sn-glycerol-3-phosphate acyltransferase converts LPA into phosphatidic acid (PA or 1,2-diacyl-sn-glycerol 3-phosphate) by esterifying an acyl-group to the sn-2 position of the glycerol backbone. PA is then transferred to the inner mitochondrial membrane to continue cardiolipin synthesis. Fourth, magnesium-dependent phosphatidate cytidylyltransferase catalyzes the conversion of PA into CDP-diacylglycerol. Fifth, CDP-diacylglycerol--glycerol-3-phosphate 3-phosphatidyltransferase synthesizes phosphatidylglycerophosphate (PGP). Sixth, phosphatidylglycerophosphatase and protein-tyrosine phosphatase dephosphorylates PGP to form phosphatidylglycerol (PG). Last, cardiolipin synthase catalyzes the synthesis of cardiolipin by transferring a phosphatidyl group from a second CDP-diacylglycerol to PG. It requires a divalent metal cation cofactor.

Reactions among these elements
1. Dihydroxyacetone phosphate + NADH => Glycerol 3-phosphate + NAD; enzyme: Glycerol-3-phosphate dehydrogenase [NAD(+)], cytoplasmic (GPD1)
2. Osbondoyl-CoA + Glycerol 3-phosphate => Coenzyme A + LysoPA(22:5(4Z,7Z,10Z,13Z,16Z)/0:0); enzyme: Glycerol-3-phosphate acyltransferase (GPAM)

Proteins
Glycerol-3-phosphate dehydrogenase [NAD(+)], cytoplasmic (GPD1, P21695); 1-Acyl-sn-glycerol-3-phosphate acyltransferase epsilon (AGPAT5, Q9NUQ2); Phosphatidate cytidylyltransferase 2 (CDS2, O95674); CDP-diacylglycerol--glycerol-3-phosphate 3-phosphatidyltransferase, mitochondrial (PGS1, Q32NB8); Phosphatidylglycerophosphatase and protein-tyrosine phosphatase 1 (PTPMT1, Q8WUK0); Cardiolipin synthase (CRLS1, Q9UJA2); Glycerol-3-phosphate acyltransferase

Genes in the diagram
GPAM

Metabolites
Coenzyme A; Cytidine monophosphate; Cytidine triphosphate; Dihydroxyacetone phosphate; Glycerol 3-phosphate; Hydrogen Ion; LysoPA(22:5(4Z,7Z,10Z,13Z,16Z)/0:0); NAD; NADH; Osbondoyl-CoA; PA(22:5(4Z,7Z,10Z,13Z,16Z)/14:0); PG(16:0/16:0); Phosphate; Pyrophosphate; Tetradecanoyl-CoA ; Water

References
PMID 16678169, PMID 21173190, PMID 22409430, PMID 18238778, PMID 24549054, PMID 7772607, PMID 14702039, PMID 17974005